One subsystem of C_beijerinckii_13821 (DriesClose/Validation-PaRMMoSaHN), a genome-scale metabolic model of an organism or community that the file does not name: 3 reactions and 2 genes.

- H2O + UDP-N-acetylglucosamine → UDP + N-Acetyl-D-mannosamine in the cytosol. UDP-N-acetyl-D-glucosamine 2-epimerase (EC 5.1.3.14), encoded by EGBHEG_08015 or EGBHEG_24720.
- UDP-N-acetylglucosamine ⇌ UDP-N-acetyl-D-mannosamine in the cytosol. UDP-N-acetyl-D-glucosamine 2-epimerase (EC 5.1.3.14), encoded by EGBHEG_08015 or EGBHEG_24720.
- H2O + UDP-N-acetyl-D-mannosamine → UDP + N-Acetyl-D-mannosamine in the cytosol. N-acetyl-D-mannosamine N-acetylmannosaminohydrolase (EC 5.1.3.14), encoded by EGBHEG_08015 or EGBHEG_24720.

Subsystem: UDP-N-acetyl-alpha-D-mannosaminouronate biosynthesis